model_aferrooxidans_v4_clone (jcapels/boimmg): Metabolic pathways (part 1 of 3)
Organism: an organism or community that the file does not name
367 reactions and 230 genes.

1. Phosphoribosyl-AMP + H2O <=> 5-(5-Phospho-D-ribosylaminoformimino)-1-(5-phosphoribosyl)-imidazole-4-carboxamide, EC 3.5.4.19
   H2O + Phosphoribosyl-AMP <=> 5-(5-Phospho-D-ribosylaminoformimino)-1-(5-phosphoribosyl)-imidazole-4-carboxamide  (inside)
   Genes: hisI [AFER_RS05655]
   KEGG R04037

2. 2-Methylprop-2-enoyl-CoA + H2O <=> (S)-3-Hydroxyisobutyryl-CoA, EC 4.2.1.17
   H2O + 2-Methylprop-2-enoyl-CoA <=> (S)-3-Hydroxyisobutyryl-CoA  (inside)
   Genes: AFER_RS07075 or AFER_RS04330 or AFER_RS02855
   KEGG R04224

3. 2-Phospho-D-glycerate <=> Phosphoenolpyruvate + H2O, EC 4.2.1.11
   2-Phospho-D-glycerate <=> H2O + Phosphoenolpyruvate  (inside)
   Genes: eno [AFER_RS08240]
   KEGG R00658

4. dGTP + Pyruvate <=> dGDP + Phosphoenolpyruvate, EC 2.7.1.40
   Pyruvate + dGTP <=> Phosphoenolpyruvate + dGDP  (inside)
   Genes: AFER_RS05705
   KEGG R01858

5. dATP + Pyruvate <=> dADP + Phosphoenolpyruvate, EC 2.7.1.40
   dATP + Pyruvate <=> Phosphoenolpyruvate + dADP  (inside)
   Genes: AFER_RS05705
   KEGG R01138

6. ITP + Oxaloacetate <=> IDP + Phosphoenolpyruvate + CO2, EC 4.1.1.32
   ITP + Oxaloacetate <=> Phosphoenolpyruvate + CO2 + IDP  (inside)
   Genes: pckG [AFER_RS03570]
   KEGG R00726

7. Phosphoenolpyruvate + Shikimate 3-phosphate <=> Orthophosphate + 5-O-(1-Carboxyvinyl)-3-phosphoshikimate, EC 2.5.1.19
   Phosphoenolpyruvate + Shikimate 3-phosphate <=> 5-O-(1-Carboxyvinyl)-3-phosphoshikimate + Orthophosphate  (inside)
   Genes: aroA [AFER_RS06975]
   KEGG R03460

8. Phosphoenolpyruvate + D-Erythrose 4-phosphate + H2O => 2-Dehydro-3-deoxy-D-arabino-heptonate 7-phosphate + Orthophosphate, EC 2.5.1.54
   H2O + Phosphoenolpyruvate + D-Erythrose 4-phosphate => 2-Dehydro-3-deoxy-D-arabino-heptonate 7-phosphate + Orthophosphate  (inside)
   Genes: AFER_RS04080
   KEGG R01826

9. GTP + Pyruvate <=> GDP + Phosphoenolpyruvate, EC 2.7.1.40
   GTP + Pyruvate <=> Phosphoenolpyruvate + GDP  (inside)
   Genes: AFER_RS05705
   KEGG R00430

10. ADP + Phosphoenolpyruvate => ATP + Pyruvate, EC 2.7.1.40
   Phosphoenolpyruvate + ADP => ATP + Pyruvate  (inside)
   Genes: AFER_RS05705
   KEGG R00200

11. Pyruvate + CoA + NAD+ <=> Acetyl-CoA + CO2 + NADH + H+, EC 2.3.1.12, 1.2.4.1, 1.8.1.4
   NAD+ + Pyruvate + CoA <=> H+ + NADH + CO2 + Acetyl-CoA  (inside)
   Genes: AFER_RS04255 or AFER_RS04265 or AFER_RS04260 or AFER_RS03690 or AFER_RS01520 or AFER_RS04250 or AFER_RS03670
   KEGG R00209

12. Acetyl-CoA + Malonyl-[acyl-carrier protein] <=> Acetoacetyl-[acp] + CoA + CO2, EC 2.3.1.180
   Malonyl-[acyl-carrier protein] + Acetyl-CoA <=> Acetoacetyl-[acp] + CO2 + CoA  (inside)
   Genes: fabH [AFER_RS05570]
   KEGG R10707

13. (3R)-3-Hydroxybutanoyl-[acyl-carrier protein] + NADP+ <=> Acetoacetyl-[acp] + NADPH + H+, EC 1.1.1.100, 2.3.1.86, 2.3.1.85
   NADP+ + (3R)-3-Hydroxybutanoyl-[acyl-carrier protein] <=> H+ + Acetoacetyl-[acp] + NADPH  (inside)
   Genes: AFER_RS01935 or AFER_RS05575 or AFER_RS08440 or AFER_RS07460
   KEGG R04533

14. Tetradecanoyl-CoA + Acetyl-CoA <=> CoA + 3-Oxopalmitoyl-CoA, EC 2.3.1.155, 2.3.1.16
   Tetradecanoyl-CoA + Acetyl-CoA <=> 3-Oxopalmitoyl-CoA + CoA  (inside)
   Genes: AFER_RS00420 or AFER_RS01350
   KEGG R03991

15. (S)-3-Hydroxyhexadecanoyl-CoA + NAD+ <=> 3-Oxopalmitoyl-CoA + NADH + H+, EC 1.1.1.211, 1.1.1.35
   (S)-3-Hydroxyhexadecanoyl-CoA + NAD+ <=> H+ + 3-Oxopalmitoyl-CoA + NADH  (inside)
   Genes: AFER_RS03680
   KEGG R04737

16. Octanoyl-CoA + Acetyl-CoA <=> CoA + 3-Oxodecanoyl-CoA, EC 2.3.1.16
   Octanoyl-CoA + Acetyl-CoA <=> 3-Oxodecanoyl-CoA + CoA  (inside)
   Genes: AFER_RS00420 or AFER_RS01350
   KEGG R03778

17. (S)-Hydroxydecanoyl-CoA + NAD+ <=> 3-Oxodecanoyl-CoA + NADH + H+, EC 1.1.1.211, 1.1.1.35
   (S)-Hydroxydecanoyl-CoA + NAD+ <=> H+ + NADH + 3-Oxodecanoyl-CoA  (inside)
   Genes: AFER_RS03680
   KEGG R04743

18. ATP + Acetyl-CoA + HCO3- <=> ADP + Orthophosphate + Malonyl-CoA, EC 6.4.1.2
   ATP + HCO3- + Acetyl-CoA <=> ADP + Malonyl-CoA + Orthophosphate  (inside)
   Genes: AFER_RS05290 or AFER_RS03755
   KEGG R00742

19. Malonyl-CoA + Acyl-carrier protein <=> CoA + Malonyl-[acyl-carrier protein], EC 2.3.1.86, 2.3.1.85, 2.3.1.39
   Acyl-carrier protein + Malonyl-CoA <=> Malonyl-[acyl-carrier protein] + CoA  (inside)
   Genes: AFER_RS05565
   KEGG R01626

20. Butyryl-[acp] + Malonyl-[acyl-carrier protein] => 3-Oxohexanoyl-[acp] + CO2 + Acyl-carrier protein, EC 2.3.1.179, 2.3.1.86, 2.3.1.85, 2.3.1.41
   Butyryl-[acp] + Malonyl-[acyl-carrier protein] => Acyl-carrier protein + 3-Oxohexanoyl-[acp] + CO2  (inside)
   Genes: AFER_RS05585
   KEGG R04952

21. Malonyl-[acp] methyl ester + Malonyl-[acyl-carrier protein] <=> 3-Ketoglutaryl-[acp] methyl ester + CO2 + Acyl-carrier protein, EC 2.3.1.179, 2.3.1.41
   Malonyl-[acp] methyl ester + Malonyl-[acyl-carrier protein] <=> Acyl-carrier protein + 3-Ketoglutaryl-[acp] methyl ester + CO2  (inside)
   Genes: AFER_RS05585
   KEGG R10115

22. Glutaryl-[acp] methyl ester + Malonyl-[acyl-carrier protein] <=> 3-Ketopimeloyl-[acp] methyl ester + CO2 + Acyl-carrier protein, EC 2.3.1.179, 2.3.1.41
   Malonyl-[acyl-carrier protein] + Glutaryl-[acp] methyl ester <=> Acyl-carrier protein + 3-Ketopimeloyl-[acp] methyl ester + CO2  (inside)
   Genes: AFER_RS05585
   KEGG R10119

23. 3-Ketopimeloyl-[acp] methyl ester + NADPH + H+ <=> 3-Hydroxypimeloyl-[acp] methyl ester + NADP+, EC 1.1.1.100
   3-Ketopimeloyl-[acp] methyl ester + H+ + NADPH <=> NADP+ + 3-Hydroxypimeloyl-[acp] methyl ester  (inside)
   Genes: AFER_RS08440 or AFER_RS07460 or AFER_RS05575 or AFER_RS01935
   KEGG R10120

24. 3-Ketoglutaryl-[acp] methyl ester + NADPH + H+ <=> 3-Hydroxyglutaryl-[acp] methyl ester + NADP+, EC 1.1.1.100
   H+ + 3-Ketoglutaryl-[acp] methyl ester + NADPH <=> NADP+ + 3-Hydroxyglutaryl-[acp] methyl ester  (inside)
   Genes: AFER_RS05575 or AFER_RS01935 or AFER_RS07460 or AFER_RS08440
   KEGG R10116

25. (R)-3-Hydroxyhexanoyl-[acp] + NADP+ <=> 3-Oxohexanoyl-[acp] + NADPH + H+, EC 1.1.1.100, 2.3.1.86, 2.3.1.85
   (R)-3-Hydroxyhexanoyl-[acp] + NADP+ <=> H+ + NADPH + 3-Oxohexanoyl-[acp]  (inside)
   Genes: AFER_RS08440 or AFER_RS01935 or AFER_RS05575 or AFER_RS07460
   KEGG R04953

26. Hexanoyl-[acp] + Malonyl-[acyl-carrier protein] => 3-Oxooctanoyl-[acp] + CO2 + Acyl-carrier protein, EC 2.3.1.179, 2.3.1.86, 2.3.1.85, 2.3.1.41
   Hexanoyl-[acp] + Malonyl-[acyl-carrier protein] => 3-Oxooctanoyl-[acp] + Acyl-carrier protein + CO2  (inside)
   Genes: AFER_RS05585
   KEGG R04957

27. (3R)-3-Hydroxyoctanoyl-[acyl-carrier protein] + NADP+ <=> 3-Oxooctanoyl-[acp] + NADPH + H+, EC 1.1.1.100, 2.3.1.86, 2.3.1.85
   NADP+ + (3R)-3-Hydroxyoctanoyl-[acyl-carrier protein] <=> 3-Oxooctanoyl-[acp] + H+ + NADPH  (inside)
   Genes: AFER_RS07460 or AFER_RS08440 or AFER_RS01935 or AFER_RS05575
   KEGG R04536

28. Tetradecanoyl-[acp] + Malonyl-[acyl-carrier protein] => 3-Oxohexadecanoyl-[acp] + CO2 + Acyl-carrier protein, EC 2.3.1.179, 2.3.1.86, 2.3.1.85, 2.3.1.41
   Tetradecanoyl-[acp] + Malonyl-[acyl-carrier protein] => 3-Oxohexadecanoyl-[acp] + Acyl-carrier protein + CO2  (inside)
   Genes: AFER_RS05585
   KEGG R04968

29. (3R)-3-Hydroxypalmitoyl-[acyl-carrier protein] + NADP+ <=> 3-Oxohexadecanoyl-[acp] + NADPH + H+, EC 1.1.1.100, 2.3.1.86, 2.3.1.85
   NADP+ + (3R)-3-Hydroxypalmitoyl-[acyl-carrier protein] <=> 3-Oxohexadecanoyl-[acp] + H+ + NADPH  (inside)
   Genes: AFER_RS07460 or AFER_RS01935 or AFER_RS05575 or AFER_RS08440
   KEGG R04543

30. Decanoyl-[acp] + Malonyl-[acyl-carrier protein] => 3-Oxododecanoyl-[acp] + CO2 + Acyl-carrier protein, EC 2.3.1.179, 2.3.1.86, 2.3.1.85, 2.3.1.41
   Decanoyl-[acp] + Malonyl-[acyl-carrier protein] => Acyl-carrier protein + 3-Oxododecanoyl-[acp] + CO2  (inside)
   Genes: AFER_RS05585
   KEGG R04963

31. (R)-3-Hydroxydodecanoyl-[acp] + NADP+ <=> 3-Oxododecanoyl-[acp] + NADPH + H+, EC 1.1.1.100, 2.3.1.86, 2.3.1.85
   NADP+ + (R)-3-Hydroxydodecanoyl-[acp] <=> 3-Oxododecanoyl-[acp] + H+ + NADPH  (inside)
   Genes: AFER_RS05575 or AFER_RS08440 or AFER_RS07460 or AFER_RS01935
   KEGG R04964

32. Acetyl-[acyl-carrier protein] + Malonyl-[acyl-carrier protein] => Acetoacetyl-[acp] + CO2 + Acyl-carrier protein, EC 2.3.1.179, 2.3.1.86, 2.3.1.85, 2.3.1.41
   Acetyl-[acyl-carrier protein] + Malonyl-[acyl-carrier protein] => Acyl-carrier protein + Acetoacetyl-[acp] + CO2  (inside)
   Genes: AFER_RS05585
   KEGG R04355

33. Dodecanoyl-[acyl-carrier protein] + Malonyl-[acyl-carrier protein] => 3-Oxotetradecanoyl-[acp] + CO2 + Acyl-carrier protein, EC 2.3.1.179, 2.3.1.86, 2.3.1.85, 2.3.1.41
   Malonyl-[acyl-carrier protein] + Dodecanoyl-[acyl-carrier protein] => Acyl-carrier protein + 3-Oxotetradecanoyl-[acp] + CO2  (inside)
   Genes: AFER_RS05585
   KEGG R04726

34. (3R)-3-Hydroxytetradecanoyl-[acyl-carrier protein] + NADP+ <=> 3-Oxotetradecanoyl-[acp] + NADPH + H+, EC 1.1.1.100, 2.3.1.86, 2.3.1.85
   NADP+ + (3R)-3-Hydroxytetradecanoyl-[acyl-carrier protein] <=> H+ + NADPH + 3-Oxotetradecanoyl-[acp]  (inside)
   Genes: AFER_RS01935 or AFER_RS07460 or AFER_RS05575 or AFER_RS08440
   KEGG R04566

35. Octanoyl-[acp] + Malonyl-[acyl-carrier protein] => 3-Oxodecanoyl-[acp] + CO2 + Acyl-carrier protein, EC 2.3.1.179, 2.3.1.86, 2.3.1.85, 2.3.1.41
   Malonyl-[acyl-carrier protein] + Octanoyl-[acp] => Acyl-carrier protein + CO2 + 3-Oxodecanoyl-[acp]  (inside)
   Genes: AFER_RS05585
   KEGG R04960

36. (3R)-3-Hydroxydecanoyl-[acyl-carrier protein] + NADP+ <=> 3-Oxodecanoyl-[acp] + NADPH, EC 1.1.1.100, 2.3.1.86, 2.3.1.85
   NADP+ + (3R)-3-Hydroxydecanoyl-[acyl-carrier protein] <=> NADPH + 3-Oxodecanoyl-[acp]  (inside)
   Genes: AFER_RS07460 or AFER_RS05575 or AFER_RS08440 or AFER_RS01935
   KEGG R04534

37. 3-Oxopropanoate + CoA + NAD+ <=> Acetyl-CoA + CO2 + NADH + H+, EC 1.2.1.27, 1.2.1.18
   NAD+ + 3-Oxopropanoate + CoA <=> H+ + NADH + CO2 + Acetyl-CoA  (inside)
   Genes: AFER_RS04850
   KEGG R00705

38. Acetyl-CoA + alpha-D-Glucosamine 1-phosphate => CoA + N-Acetyl-alpha-D-glucosamine 1-phosphate, EC 2.3.1.157
   alpha-D-Glucosamine 1-phosphate + Acetyl-CoA => CoA + N-Acetyl-alpha-D-glucosamine 1-phosphate  (inside)
   Genes: AFER_RS08290
   KEGG R05332

39. UTP + N-Acetyl-alpha-D-glucosamine 1-phosphate <=> Diphosphate + UDP-N-acetyl-alpha-D-glucosamine, EC 2.7.7.23
   UTP + N-Acetyl-alpha-D-glucosamine 1-phosphate <=> Diphosphate + UDP-N-acetyl-alpha-D-glucosamine  (inside)
   Genes: AFER_RS08290
   KEGG R00416

40. MurAc(oyl-L-Ala-D-gamma-Glu-L-Lys-D-Ala-D-Ala)-diphospho-undecaprenol + UDP-N-acetyl-alpha-D-glucosamine <=> Undecaprenyl-diphospho-N-acetylmuramoyl-(N-acetylglucosamine)-L-alanyl-gamma-D-glutamyl-L-lysyl-D-alanyl-D-alanine + UDP, EC 2.4.1.227
   MurAc(oyl-L-Ala-D-gamma-Glu-L-Lys-D-Ala-D-Ala)-diphospho-undecaprenol + UDP-N-acetyl-alpha-D-glucosamine <=> Undecaprenyl-diphospho-N-acetylmuramoyl-(N-acetylglucosamine)-L-alanyl-gamma-D-glutamyl-L-lysyl-D-alanyl-D-alanine + UDP  (inside)
   Genes: AFER_RS11060
   KEGG R05662

41. UDP-N-acetyl-alpha-D-glucosamine <=> UDP-N-acetyl-D-galactosamine, EC 5.1.3.2, 5.1.3.7
   UDP-N-acetyl-alpha-D-glucosamine <=> UDP-N-acetyl-D-galactosamine  (inside)
   Genes: AFER_RS03795
   KEGG R00418

42. Lauroyl-CoA + Acetyl-CoA <=> CoA + 3-Oxotetradecanoyl-CoA, EC 2.3.1.16
   Acetyl-CoA + Lauroyl-CoA <=> 3-Oxotetradecanoyl-CoA + CoA  (inside)
   Genes: AFER_RS01350 or AFER_RS00420
   KEGG R03858

43. (S)-3-Hydroxytetradecanoyl-CoA + NAD+ <=> 3-Oxotetradecanoyl-CoA + NADH, EC 1.1.1.211, 1.1.1.35
   NAD+ + (S)-3-Hydroxytetradecanoyl-CoA <=> NADH + 3-Oxotetradecanoyl-CoA  (inside)
   Genes: AFER_RS03680
   KEGG R04739

44. Propanoyl-CoA + Acetyl-CoA <=> CoA + 2-Methylacetoacetyl-CoA, EC 2.3.1.16, 2.3.1.9
   Propanoyl-CoA + Acetyl-CoA <=> 2-Methylacetoacetyl-CoA + CoA  (inside)
   Genes: AFER_RS00545 or AFER_RS01350 or AFER_RS00420
   KEGG R00927

45. (2S,3S)-3-Hydroxy-2-methylbutanoyl-CoA + NAD+ <=> 2-Methylacetoacetyl-CoA + NADH + H+, EC 1.1.1.178, 1.1.1.35
   (2S,3S)-3-Hydroxy-2-methylbutanoyl-CoA + NAD+ <=> H+ + NADH + 2-Methylacetoacetyl-CoA  (inside)
   Genes: AFER_RS03680 or AFER_RS03680
   KEGG R04203

46. Acetyl-CoA + Butanoyl-CoA <=> CoA + 3-Oxohexanoyl-CoA, EC 2.3.1.16, 2.3.1.9
   Butanoyl-CoA + Acetyl-CoA <=> 3-Oxohexanoyl-CoA + CoA  (inside)
   Genes: AFER_RS00545 or AFER_RS00420 or AFER_RS01350
   KEGG R01177

47. (S)-Hydroxyhexanoyl-CoA + NAD+ <=> 3-Oxohexanoyl-CoA + NADH + H+, EC 1.1.1.211, 1.1.1.35
   (S)-Hydroxyhexanoyl-CoA + NAD+ <=> 3-Oxohexanoyl-CoA + H+ + NADH  (inside)
   Genes: AFER_RS03680
   KEGG R04748

48. (+)-7-Isojasmonic acid CoA + Acetyl-CoA <=> CoA + 3-Oxo-OPC4-CoA, EC 2.3.1.16
   (+)-7-Isojasmonic acid CoA + Acetyl-CoA <=> 3-Oxo-OPC4-CoA + CoA  (inside)
   Genes: AFER_RS01350 or AFER_RS00420
   KEGG R07899

49. 3-Hydroxy-OPC4-CoA + NAD+ <=> 3-Oxo-OPC4-CoA + NADH + H+, EC 1.1.1.211, 1.1.1.35
   3-Hydroxy-OPC4-CoA + NAD+ <=> 3-Oxo-OPC4-CoA + H+ + NADH  (inside)
   Genes: AFER_RS03680
   KEGG R07898

50. (S)-3-Hydroxy-3-methylglutaryl-CoA <=> Acetyl-CoA + Acetoacetate, EC 4.1.3.4
   (S)-3-Hydroxy-3-methylglutaryl-CoA <=> Acetoacetate + Acetyl-CoA  (inside)
   Genes: AFER_RS05865
   KEGG R01360

51. L-Serine + Acetyl-CoA => O-Acetyl-L-serine + CoA, EC 2.3.1.30
   L-Serine + Acetyl-CoA => CoA + O-Acetyl-L-serine  (inside)
   Genes: AFER_RS06870
   KEGG R00586

52. O-Acetyl-L-serine + Hydrogen sulfide => L-Cysteine + Acetate, EC 2.5.1.65, 2.5.1.47
   Hydrogen sulfide + O-Acetyl-L-serine => Acetate + L-Cysteine  (inside)
   Genes: AFER_RS01390 or AFER_RS06875
   KEGG R00897

53. 7-O-Acetylsalutaridinol <=> Thebaine + Acetate
   7-O-Acetylsalutaridinol <=> Acetate + Thebaine  (inside)
   KEGG R04769

54. ATP + Acetate + CoA => AMP + Diphosphate + Acetyl-CoA, EC 6.2.1.1
   Acetate + ATP + CoA => Diphosphate + AMP + Acetyl-CoA  (inside)
   Genes: AFER_RS06620 or AFER_RS05885 or AFER_RS08505
   KEGG R00235

55. OPC4-CoA + Acetyl-CoA <=> CoA + 3-Oxo-OPC6-CoA, EC 2.3.1.16
   OPC4-CoA + Acetyl-CoA <=> CoA + 3-Oxo-OPC6-CoA  (inside)
   Genes: AFER_RS01350 or AFER_RS00420
   KEGG R07895

56. 3-Hydroxy-OPC6-CoA + NAD+ <=> 3-Oxo-OPC6-CoA + NADH + H+, EC 1.1.1.211, 1.1.1.35
   NAD+ + 3-Hydroxy-OPC6-CoA <=> H+ + NADH + 3-Oxo-OPC6-CoA  (inside)
   Genes: AFER_RS03680
   KEGG R07894

57. Acetyl-CoA + 3-Methyl-2-oxobutanoic acid + H2O => alpha-Isopropylmalate + CoA, EC 2.3.3.13
   H2O + 3-Methyl-2-oxobutanoic acid + Acetyl-CoA => alpha-Isopropylmalate + CoA  (inside)
   Genes: leuA [AFER_RS07915] or AFER_RS07960
   KEGG R01213

58. alpha-Isopropylmalate <=> 2-Isopropylmaleate + H2O, EC 4.2.1.33
   alpha-Isopropylmalate <=> H2O + 2-Isopropylmaleate  (inside)
   Genes: leuD [AFER_RS07935] or AFER_RS07275 or leuC [AFER_RS07940]
   KEGG R03968

59. (2R,3S)-3-Isopropylmalate <=> 2-Isopropylmaleate + H2O, EC 4.2.1.33
   (2R,3S)-3-Isopropylmalate <=> H2O + 2-Isopropylmaleate  (inside)
   Genes: leuD [AFER_RS07935] or AFER_RS07275 or leuC [AFER_RS07940]
   KEGG R04001

60. 2 Acetyl-CoA => CoA + Acetoacetyl-CoA, EC 2.3.1.16, 2.3.1.9
   2 Acetyl-CoA => Acetoacetyl-CoA + CoA  (inside)
   Genes: AFER_RS01350 or AFER_RS00420 or AFER_RS00545
   KEGG R00238

61. (S)-3-Hydroxybutanoyl-CoA + NADP+ => Acetoacetyl-CoA + NADPH + H+, EC 1.1.1.157
   H+ + Acetoacetyl-CoA + NADPH => NADP+ + (S)-3-Hydroxybutanoyl-CoA  (inside)
   Genes: AFER_RS07900 or AFER_RS07080
   KEGG R01976

62. (S)-3-Hydroxybutanoyl-CoA => Crotonoyl-CoA + H2O, EC 4.2.1.17
   (S)-3-Hydroxybutanoyl-CoA => H2O + Crotonoyl-CoA  (inside)
   Genes: AFER_RS04330 or AFER_RS02855 or AFER_RS07075
   KEGG R03026

63. Butanoyl-CoA + NADP+ <=> Crotonoyl-CoA + NADPH + H+, EC 1.3.1.86
   NADP+ + Butanoyl-CoA <=> Crotonoyl-CoA + H+ + NADPH  (inside)
   Genes: AFER_RS00540
   KEGG R09738

64. (S)-3-Hydroxybutanoyl-CoA + NAD+ <=> Acetoacetyl-CoA + NADH + H+, EC 1.1.1.35
   NAD+ + (S)-3-Hydroxybutanoyl-CoA <=> H+ + Acetoacetyl-CoA + NADH  (inside)
   Genes: AFER_RS03680
   KEGG R01975

65. Hexanoyl-CoA + Acetyl-CoA <=> CoA + 3-Oxooctanoyl-CoA, EC 2.3.1.16
   Hexanoyl-CoA + Acetyl-CoA <=> 3-Oxooctanoyl-CoA + CoA  (inside)
   Genes: AFER_RS01350 or AFER_RS00420
   KEGG R04747

66. (S)-3-Hydroxyoctanoyl-CoA + NAD+ <=> 3-Oxooctanoyl-CoA + NADH + H+, EC 1.1.1.211, 1.1.1.35
   NAD+ + (S)-3-Hydroxyoctanoyl-CoA <=> H+ + NADH + 3-Oxooctanoyl-CoA  (inside)
   Genes: AFER_RS03680
   KEGG R04745

67. OPC6-CoA + Acetyl-CoA <=> CoA + 3-Oxo-OPC8-CoA, EC 2.3.1.16
   OPC6-CoA + Acetyl-CoA <=> 3-Oxo-OPC8-CoA + CoA  (inside)
   Genes: AFER_RS00420 or AFER_RS01350
   KEGG R07891

68. 3-Hydroxy-OPC8-CoA + NAD+ <=> 3-Oxo-OPC8-CoA + NADH + H+, EC 1.1.1.211, 1.1.1.35
   NAD+ + 3-Hydroxy-OPC8-CoA <=> H+ + NADH + 3-Oxo-OPC8-CoA  (inside)
   Genes: AFER_RS03680
   KEGG R07890

69. Decanoyl-CoA + Acetyl-CoA <=> CoA + 3-Oxododecanoyl-CoA, EC 2.3.1.16
   Decanoyl-CoA + Acetyl-CoA <=> CoA + 3-Oxododecanoyl-CoA  (inside)
   Genes: AFER_RS01350 or AFER_RS00420
   KEGG R04742

70. (S)-3-Hydroxydodecanoyl-CoA + NAD+ <=> 3-Oxododecanoyl-CoA + NADH + H+, EC 1.1.1.211, 1.1.1.35
   NAD+ + (S)-3-Hydroxydodecanoyl-CoA <=> H+ + NADH + 3-Oxododecanoyl-CoA  (inside)
   Genes: AFER_RS03680
   KEGG R04741

71. L-Cysteine + 2-Oxoglutarate <=> Mercaptopyruvate + Glutamate, EC 2.6.1.1
   L-Cysteine + 2-Oxoglutarate <=> Mercaptopyruvate + Glutamate  (inside)
   Genes: AFER_RS07925
   KEGG R00896

72. L-Cysteine + 2-Oxoglutarate <=> Mercaptopyruvate + L-Glutamate, EC 2.6.1.1, 2.6.1.3
   L-Cysteine + 2-Oxoglutarate <=> L-Glutamate + Mercaptopyruvate  (inside)
   Genes: AFER_RS07925
   KEGG R00895

73. ATP + L-Glutamate + Ammonia => ADP + Orthophosphate + L-Glutamine, EC 6.3.1.2
   L-Glutamate + Ammonia + ATP => ADP + Orthophosphate + L-Glutamine  (inside)
   Genes: AFER_RS01260 or AFER_RS01255
   KEGG R00253

74. ATP + Deamino-NAD+ + L-Glutamine + H2O => AMP + Diphosphate + NAD+ + L-Glutamate, EC 6.3.5.1
   H2O + ATP + Deamino-NAD+ + L-Glutamine => Diphosphate + L-Glutamate + AMP + NAD+  (inside)
   Genes: nadE [AFER_RS01275]
   KEGG R00257

75. ATP + L-Glutamate <=> ADP + L-Glutamyl 5-phosphate, EC 2.7.2.11
   L-Glutamate + ATP <=> L-Glutamyl 5-phosphate + ADP  (inside)
   Genes: proB [AFER_RS03985]
   KEGG R00239

76. L-Glutamate 5-semialdehyde + Orthophosphate + NADP+ => L-Glutamyl 5-phosphate + NADPH + H+, EC 1.2.1.41
   H+ + L-Glutamyl 5-phosphate + NADPH => L-Glutamate 5-semialdehyde + NADP+ + Orthophosphate  (inside)
   Genes: proA [AFER_RS04025]
   KEGG R03313

77. 5-Formiminotetrahydrofolate + L-Glutamate <=> Tetrahydrofolate + N-Formimino-L-glutamate, EC 2.1.2.5
   L-Glutamate + 5-Formiminotetrahydrofolate <=> N-Formimino-L-glutamate + Tetrahydrofolate  (inside)
   Genes: AFER_RS01700
   KEGG R02287

78. S-Aminomethyldihydrolipoylprotein + Tetrahydrofolate => Dihydrolipoylprotein + 5,10-Methylenetetrahydrofolate + Ammonia, EC 2.1.2.10
   S-Aminomethyldihydrolipoylprotein + Tetrahydrofolate => Ammonia + Dihydrolipoylprotein + 5,10-Methylenetetrahydrofolate  (inside)
   Genes: AFER_RS05735
   KEGG R04125

79. 5,10-Methylenetetrahydrofolate + 3-Methyl-2-oxobutanoic acid + H2O <=> Tetrahydrofolate + 2-Dehydropantoate, EC 2.1.2.11
   H2O + 3-Methyl-2-oxobutanoic acid + 5,10-Methylenetetrahydrofolate <=> 2-Dehydropantoate + Tetrahydrofolate  (inside)
   Genes: AFER_RS00205
   KEGG R01226

80. Glycine + Tetrahydrofolate + NAD+ <=> 5,10-Methylenetetrahydrofolate + Ammonia + CO2 + NADH + H+, EC 1.4.4.2, 2.1.2.10, 1.8.1.4
   Glycine + NAD+ + Tetrahydrofolate <=> H+ + Ammonia + NADH + CO2 + 5,10-Methylenetetrahydrofolate  (inside)
   Genes: AFER_RS04265 or AFER_RS01520 or AFER_RS03690 or AFER_RS05735 or AFER_RS05725
   KEGG R01221

81. 5,10-Methylenetetrahydrofolate + NADP+ <=> 5,10-Methenyltetrahydrofolate + NADPH, EC 1.5.1.5
   NADP+ + 5,10-Methylenetetrahydrofolate <=> 5,10-Methenyltetrahydrofolate + NADPH  (inside)
   Genes: folD [AFER_RS01665]
   KEGG R01220

82. 5,10-Methenyltetrahydrofolate + H2O <=> 10-Formyltetrahydrofolate + H+, EC 3.5.4.9
   H2O + 5,10-Methenyltetrahydrofolate <=> H+ + 10-Formyltetrahydrofolate  (inside)
   Genes: folD [AFER_RS01665]
   KEGG R01655

83. Folinic acid + L-Glutamate <=> Tetrahydrofolate + N-Formyl-L-glutamate, EC 2.1.2.5
   L-Glutamate + Folinic acid <=> N-Formyl-L-glutamate + Tetrahydrofolate  (inside)
   Genes: AFER_RS01700
   KEGG R03189

84. 5-Methyltetrahydrofolate + L-Homocysteine <=> Tetrahydrofolate + L-Methionine, EC 2.1.1.13
   5-Methyltetrahydrofolate + L-Homocysteine <=> L-Methionine + Tetrahydrofolate  (inside)
   Genes: AFER_RS03720
   KEGG R00946

85. L-Glutamine + D-Fructose 6-phosphate <=> L-Glutamate + D-Glucosamine 6-phosphate, EC 2.6.1.16
   D-Fructose 6-phosphate + L-Glutamine <=> L-Glutamate + D-Glucosamine 6-phosphate  (inside)
   Genes: AFER_RS02225
   KEGG R00768

86. N-Acetylornithine + 2-Oxoglutarate <=> N-Acetyl-L-glutamate 5-semialdehyde + L-Glutamate, EC 2.6.1.11
   2-Oxoglutarate + N-Acetylornithine <=> L-Glutamate + N-Acetyl-L-glutamate 5-semialdehyde  (inside)
   Genes: AFER_RS06120 or AFER_RS04845
   KEGG R02283

87. (S)-2-Aminobutanoate + 2-Oxoglutarate <=> 2-Oxobutanoate + L-Glutamate, EC 2.6.1.42
   2-Oxoglutarate + (S)-2-Aminobutanoate <=> L-Glutamate + 2-Oxobutanoate  (inside)
   Genes: ilvE [AFER_RS07955]
   KEGG R10991

88. (S)-1-Pyrroline-5-carboxylate + NADP+ + 2 H2O <=> L-Glutamate + NADPH + H+, EC 1.2.1.88
   2 H2O + NADP+ + (S)-1-Pyrroline-5-carboxylate <=> L-Glutamate + H+ + NADPH  (inside)
   Genes: AFER_RS07095
   KEGG R00708

89. L-Phenylalanine + 2-Oxoglutarate <=> Phenylpyruvate + L-Glutamate, EC 2.6.1.57, 2.6.1.5, 2.6.1.1, 2.6.1.9
   2-Oxoglutarate + L-Phenylalanine <=> L-Glutamate + Phenylpyruvate  (inside)
   Genes: hisC [AFER_RS05685] or AFER_RS07925
   KEGG R00694

90. Cobyrinate + 2 L-Glutamine + 2 ATP + 2 H2O <=> Cob(II)yrinate a,c diamide + 2 L-Glutamate + 2 ADP + 2 Orthophosphate, EC 6.3.5.11
   2 H2O + 2 ATP + Cobyrinate + 2 L-Glutamine <=> 2 L-Glutamate + Cob(II)yrinate a,c diamide + 2 ADP + 2 Orthophosphate  (inside)
   Genes: AFER_RS04150
   KEGG R05815

91. L-Isoleucine + 2-Oxoglutarate <=> (S)-3-Methyl-2-oxopentanoic acid + L-Glutamate, EC 2.6.1.42
   L-Isoleucine + 2-Oxoglutarate <=> L-Glutamate + (S)-3-Methyl-2-oxopentanoic acid  (inside)
   Genes: ilvE [AFER_RS07955]
   KEGG R02199

92. L-Valine + 2-Oxoglutarate <=> 3-Methyl-2-oxobutanoic acid + L-Glutamate, EC 2.6.1.42, 2.6.1.6
   2-Oxoglutarate + L-Valine <=> L-Glutamate + 3-Methyl-2-oxobutanoic acid  (inside)
   Genes: ilvE [AFER_RS07955]
   KEGG R01214

93. O-Phospho-L-serine + 2-Oxoglutarate <=> 3-Phosphonooxypyruvate + L-Glutamate, EC 2.6.1.52
   O-Phospho-L-serine + 2-Oxoglutarate <=> 3-Phosphonooxypyruvate + L-Glutamate  (inside)
   Genes: AFER_RS07930
   KEGG R04173

94. L-Histidinol phosphate + 2-Oxoglutarate <=> 3-(Imidazol-4-yl)-2-oxopropyl phosphate + L-Glutamate, EC 2.6.1.9
   L-Histidinol phosphate + 2-Oxoglutarate <=> L-Glutamate + 3-(Imidazol-4-yl)-2-oxopropyl phosphate  (inside)
   Genes: hisC [AFER_RS05685]
   KEGG R03243

95. L-Leucine + 2-Oxoglutarate <=> 4-Methyl-2-oxopentanoate + L-Glutamate, EC 2.6.1.42, 2.6.1.67, 2.6.1.6
   L-Leucine + 2-Oxoglutarate <=> L-Glutamate + 4-Methyl-2-oxopentanoate  (inside)
   Genes: ilvE [AFER_RS07955]
   KEGG R01090

96. ATP + Dihydropteroate + L-Glutamate => ADP + Orthophosphate + Dihydrofolate, EC 6.3.2.12, 6.3.2.17
   L-Glutamate + ATP + Dihydropteroate => ADP + Dihydrofolate + Orthophosphate  (inside)
   Genes: AFER_RS10875
   KEGG R02237

97. tRNA(Glu) + L-Glutamate + ATP => L-Glutamyl-tRNA(Glu) + Diphosphate + AMP, EC 6.1.1.17, 6.1.1.24
   L-Glutamate + ATP + tRNA(Glu) => Diphosphate + L-Glutamyl-tRNA(Glu) + AMP  (inside)
   Genes: gltX [AFER_RS07905]
   KEGG R05578

98. 3-Sulfino-L-alanine + 2-Oxoglutarate <=> 3-Sulfinylpyruvate + L-Glutamate, EC 2.6.1.1
   3-Sulfino-L-alanine + 2-Oxoglutarate <=> 3-Sulfinylpyruvate + L-Glutamate  (inside)
   Genes: AFER_RS07925
   KEGG R02619

99. L-Aspartate + 2-Oxoglutarate <=> Oxaloacetate + L-Glutamate, EC 2.6.1.1
   L-Aspartate + 2-Oxoglutarate <=> L-Glutamate + Oxaloacetate  (inside)
   Genes: AFER_RS07925
   KEGG R00355

100. O-Phospho-4-hydroxy-L-threonine + 2-Oxoglutarate <=> 2-Oxo-3-hydroxy-4-phosphobutanoate + L-Glutamate, EC 2.6.1.52
   O-Phospho-4-hydroxy-L-threonine + 2-Oxoglutarate <=> L-Glutamate + 2-Oxo-3-hydroxy-4-phosphobutanoate  (inside)
   Genes: AFER_RS07930
   KEGG R05085

101. L-erythro-4-Hydroxyglutamate + 2-Oxoglutarate <=> (4R)-4-Hydroxy-2-oxoglutarate + L-Glutamate, EC 2.6.1.23, 2.6.1.1
   L-erythro-4-Hydroxyglutamate + 2-Oxoglutarate <=> L-Glutamate + (4R)-4-Hydroxy-2-oxoglutarate  (inside)
   Genes: AFER_RS07925
   KEGG R05052

102. N-(5'-Phospho-D-1'-ribulosylformimino)-5-amino-1-(5''-phospho-D-ribosyl)-4-imidazolecarboxamide + L-Glutamine => D-erythro-1-(Imidazol-4-yl)glycerol 3-phosphate + 1-(5'-Phosphoribosyl)-5-amino-4-imidazolecarboxamide + L-Glutamate, EC 4.3.2.10
   1-(5\'-Phosphoribosyl)-5-amino-4-imidazolecarboxamide + L-Glutamate + D-erythro-1-(Imidazol-4-yl)glycerol 3-phosphate => N-(5\'-Phospho-D-1\'-ribulosylformimino)-5-amino-1-(5\'\'-phospho-D-ribosyl)-4-imidazolecarboxamide + L-Glutamine  (inside)
   Genes: hisF [AFER_RS05665] or AFER_RS05675
   KEGG R04558

103. ATP + UTP + L-Glutamine + H2O => ADP + Orthophosphate + CTP + L-Glutamate, EC 6.3.4.2
   H2O + UTP + ATP + L-Glutamine => L-Glutamate + ADP + Orthophosphate + CTP  (inside)
   Genes: pyrG [AFER_RS05810]
   KEGG R00573

104. L-Glutamate + NAD+ + H2O <=> 2-Oxoglutarate + Ammonia + NADH + H+, EC 1.4.1.2, 1.4.1.3
   H2O + L-Glutamate + NAD+ <=> H+ + Ammonia + NADH + 2-Oxoglutarate  (inside)
   Genes: AFER_RS10715
   KEGG R00243

105. 2-Oxoglutarate + CoA + NAD+ => Succinyl-CoA + CO2 + NADH + H+, EC 2.3.1.61, 1.2.4.2, 1.8.1.4
   NAD+ + 2-Oxoglutarate + CoA => H+ + NADH + Succinyl-CoA + CO2  (inside)
   Genes: AFER_RS01520 or AFER_RS03690 or AFER_RS04265
   KEGG R08549

106. ATP + Succinate + CoA <=> ADP + Orthophosphate + Succinyl-CoA, EC 6.2.1.5
   Succinate + ATP + CoA <=> ADP + Orthophosphate + Succinyl-CoA  (inside)
   Genes: sucD [AFER_RS01650] or sucC [AFER_RS01645]
   KEGG R00405

107. (R)-Methylmalonyl-CoA => Succinyl-CoA, EC 5.4.99.2
   Succinyl-CoA => (R)-Methylmalonyl-CoA  (inside)
   Genes: AFER_RS03735
   KEGG R00833

108. (R)-Methylmalonyl-CoA <=> (S)-Methylmalonyl-CoA, EC 5.1.99.1
   (R)-Methylmalonyl-CoA <=> (S)-Methylmalonyl-CoA  (inside)
   Genes: AFER_RS00535
   KEGG R02765

109. L-Tyrosine + 2-Oxoglutarate <=> 3-(4-Hydroxyphenyl)pyruvate + L-Glutamate, EC 2.6.1.57, 2.6.1.5, 2.6.1.1, 2.6.1.9
   L-Tyrosine + 2-Oxoglutarate <=> L-Glutamate + 3-(4-Hydroxyphenyl)pyruvate  (inside)
   Genes: hisC [AFER_RS05685] or AFER_RS07925
   KEGG R00734

110. L-Glutamate => 4-Aminobutanoate + CO2, EC 4.1.1.15
   L-Glutamate => 4-Aminobutanoate + CO2  (inside)
   Genes: AFER_RS08500
   KEGG R00261

111. (S)-1-Pyrroline-5-carboxylate + NAD+ + 2 H2O <=> L-Glutamate + NADH + H+, EC 1.2.1.88
   2 H2O + NAD+ + (S)-1-Pyrroline-5-carboxylate <=> L-Glutamate + H+ + NADH  (inside)
   Genes: AFER_RS07095
   KEGG R00707

112. ATP + CDP <=> ADP + CTP, EC 2.7.4.6
   ATP + CDP <=> ADP + CTP  (inside)
   Genes: ndk [AFER_RS03935]
   KEGG R00570

113. ATP + UTP + Ammonia <=> ADP + Orthophosphate + CTP, EC 6.3.4.2
   UTP + Ammonia + ATP <=> ADP + Orthophosphate + CTP  (inside)
   Genes: pyrG [AFER_RS05810]
   KEGG R00571

114. CTP + Phosphatidate <=> Diphosphate + CDP-diacylglycerol, EC 2.7.7.41
   Phosphatidate + CTP <=> Diphosphate + CDP-diacylglycerol  (inside)
   Genes: AFER_RS11525
   KEGG R01799